AGORA 1.03 Burkholderiales bacterium 1_1_47: Tyrosine metabolism
Organism: Burkholderiales bacterium 1_1_47
4 reactions and 2 genes.

reaction | equation | compartment | EC | gene rule | PMID
L_AROND: Arogenate dehydrogenase (NAD+) | L-Arogenate + NAD+ <-> CO2 + NADH + L-tyrosine | cytosol | - | 469610.4.peg.345 | -
TYRTA: Tyrosine Transaminase | 2-Oxoglutarate + L-tyrosine <-> 3-(4-hydroxyphenyl)pyruvate + L-glutamate(1-) | cytosol | 2.6.1.1, 2.6.1.5, 2.6.1.57 | 469610.4.peg.344 | -
PPND: prephenate dehydrogenase | NAD+ + Prephenate -> 3-(4-hydroxyphenyl)pyruvate + CO2 + NADH | cytosol | 1.3.1.12 | 469610.4.peg.345 | -
PPND2: PrephenateNADP+ oxidoreductase(decarboxylating) | NADP+ + Prephenate -> 3-(4-hydroxyphenyl)pyruvate + CO2 + NADPH | cytosol | 1.3.1.13 | 469610.4.peg.345 | -